One subsystem of AGORA2 Clostridium botulinum B str Eklund 17B, a genome-scale metabolic model of Clostridium botulinum B str Eklund 17B, version 2.01: 17 reactions and 15 genes.

1. S-Adenosyl-L-methionine:zymosterol C-methyltransferase
   S-Adenosyl-L-methionine + zymosterol <-> S-Adenosyl-L-homocysteine + Fecosterol + H+  (cytosol)
   Genes: CB17B_RS16540 or CB17B_RS06555 or WP_012422925.1 or WP_012425641.1

2. S-Adenosyl-L-methionine: Cycloartenol Methyltransferase
   S-Adenosyl-L-methionine + Cycloartenol <-> 24-Methylenecycloartanol + S-Adenosyl-L-homocysteine + H+  (cytosol)
   Genes: CB17B_RS16540 or CB17B_RS06555 or WP_012425641.1 or WP_012422925.1

3. Deoxylimonate A-ring-lactonohydrolase
   Deoxylimonate + H2O <-> Deoxylimononic acid D-ring-lactone + H+  (cytosol)
   Genes: CB17B_RS00520 or WP_012425743.1 or WP_012423744.1

4. Gamma-Coniceine reductase
   gamma-Coniceine + NADPH <-> Coniine + NADP+  (cytosol)
   Genes: WP_012424460.1

5. hydroxycinnamoyl-CoA:anthocyanidin 3,5-diglucoside 5-O-glucoside-6-O-hydroxycinnamoyltransferase
   Caffeoyl-CoA + Pelargonidin 3,5-di-beta-D-glucoside <-> CoA + H+ + Pelargonidin 3-glucoside 5-caffeoylglucoside  (cytosol)
   Genes: CB17B_RS00720

6. hydroxycinnamoyl-CoA:anthocyanidin 3,5-diglucoside 5-O-glucoside-6-O-hydroxycinnamoyltransferase
   Caffeoyl-CoA + Delphinidin 3,5-diglucoside <-> CoA + Delphinidin 3-glucoside 5-caffoyl-glucoside + H+  (cytosol)
   Genes: CB17B_RS00720

7. hydroxycinnamoyl-CoA:anthocyanidin 3,5-diglucoside 5-O-glucoside-6-O-hydroxycinnamoyltransferase
   4-coumaroyl-CoA(4-) + Pelargonidin 3,5-di-beta-D-glucoside <-> Pelargonidin 3-O-beta-D-glucoside 5-O-(6-coumaroyl-beta-D-glucoside) + CoA  (cytosol)
   Genes: CB17B_RS00720

8. hydroxycinnamoyl-CoA:anthocyanidin 3,5-diglucoside 5-O-glucoside-6-O-hydroxycinnamoyltransferase
   4-coumaroyl-CoA(4-) + Delphinidin 3,5-diglucoside <-> Delphinidin 3-O-beta-D-glucoside 5-O-(6-coumaroyl-beta-D-glucoside) + CoA  (cytosol)
   Genes: CB17B_RS00720

9. hydroxycinnamoyl-CoA:anthocyanidin 3,5-diglucoside 5-O-glucoside-6-O-hydroxycinnamoyltransferase
   Caffeoyl-CoA + Cyanin <-> Cyanidin 3-glucoside 5-caffeoylglucoside + CoA + H+  (cytosol)
   Genes: CB17B_RS00720

10. hydroxycinnamoyl-CoA:anthocyanidin 3,5-diglucoside 5-O-glucoside-6-O-hydroxycinnamoyltransferase
   4-coumaroyl-CoA(4-) + Cyanin <-> Cyanidin 3-O-beta-D-glucoside 5-O-(6-coumaroyl-beta-D-glucoside) + CoA  (cytosol)
   Genes: CB17B_RS00720

11. (R)-mandelate:NAD+ 2-oxidoreductase
   NAD+ + (R)-Mandelate <-> Benzoylformate + H+ + NADH  (cytosol)
   Genes: CB17B_RS11955 or WP_012424646.1

12. (R)-(+)-Citronellal:NAD+ Oxidoreductase
   H2O + NAD+ + (R)-(+)-Citronellal <-> Citronellate + 2 H+ + NADH  (cytosol)
   Genes: WP_012424646.1 or CB17B_RS11955

13. (S)-(-)-Citronellal:NAD+ Oxidoreductase
   H2O + NAD+ + (S)-3,7-Dimethyloct-6-enal <-> Citronellate + 2 H+ + NADH  (cytosol)
   Genes: CB17B_RS11955 or WP_012424646.1

14. thiomorpholine-3-carboxylate:NADP+ 5,6-oxidoreductase
   NADP+ + Thiomorpholine 3-carboxylate <-> 3,4-Dehydrothiomorpholine-3-carboxylate + H+ + NADPH  (cytosol)
   Genes: WP_012425181.1

15. thiomorpholine-3-carboxylate:NAD+ 5,6-oxidoreductase
   NAD+ + Thiomorpholine 3-carboxylate <-> 3,4-Dehydrothiomorpholine-3-carboxylate + H+ + NADH  (cytosol)
   Genes: WP_012425181.1

16. violaxanthin-neoxanthin isomerase (epoxide-opening)
   Violaxanthin <-> Neoxanthin  (cytosol)
   Genes: WP_012425599.1 or WP_012425573.1 or CB17B_RS16285

17. violaxanthin-neoxanthin isomerase (epoxide-opening)
   9-cis-Neoxanthin <-> 9-cis-Violaxanthin  (cytosol)
   Genes: WP_012425599.1 or WP_012425573.1 or CB17B_RS16285

Subsystem: Flavonoid, isoflavonoid, and polyphenol metabolism